# Phosphatidylcholine Biosynthesis PC(14:0/20:1(11Z)) (SMP0086744, PW087763)

Organism: Rattus norvegicus
Category: Metabolite Pathway / Metabolic
Propagated by homology from PW015100

## Summary
Phosphatidylcholines (PC) are a class of phospholipids that incorporate a phosphocholine headgroup into a diacylglycerol backbone. They are the most abundant phospholipid in eukaryotic cell membranes and has both structural and signalling roles. In eukaryotes, there exist two phosphatidylcholine biosynthesis pathways: the Kennedy pathway and the methylation pathway. The Kennedy pathway begins with the direct phosphorylation of free choline into phosphocholine followed by conversion into CDP-choline and subsequently phosphatidylcholine. It is the major synthesis route in animals. The methylation pathway involves the 3 successive methylations of phosphatidylethanolamine to form phosphatidylcholine. The first reaction of the Kennedy pathway involves the cytosol-localized enzyme choline/ethanolamine kinase catalyzing the conversion of choline into phosphocholine. Second, choline-phosphate cytidylyltransferase, localized to the endoplasmic reticulum membrane, catalyzes the conversion of phosphocholine to CDP-choline. Last, choline/ethanolaminephosphotransferase catalyzes phosphatidylcholine biosynthesis from CDP-choline. It requires either magnesium or manganese ions as cofactors. A parallel Kennedy pathway forms phosphatidylethanolamine from ethanolamine - the only difference being a different enzyme, ethanolamine-phosphate cytidylyltransferase, catalyzing the second step. Phosphatidylethanolamine is also synthesized from phosphatidylserine in the mitochondrial membrane by phosphatidylserine decarboxylase. Phosphatidylethanolamine funnels into the methylation pathway in which phosphatidylethanolamine N-methyltransferase (PEMT) then catalyzes three sequential N-methylation steps to convert phosphatidylethanolamine to phosphatidylcholine. PEMT uses S-adenosyl-L-methionine as a methyl donor.

## Proteins
Phosphatidylethanolamine N-methyltransferase (Pemt, Q08388); Phosphatidylserine decarboxylase proenzyme, mitochondrial (Pisd, D3ZAW2); Choline-phosphate cytidylyltransferase A (Pcyt1a, P19836); Ethanolamine-phosphate cytidylyltransferase (Pcyt2, O88637); Choline kinase alpha (Chka, Q01134); Cholinephosphotransferase 1 (Chpt1, Q66H21)

## Metabolites
Adenosine diphosphate; Adenosine triphosphate; CDP-Choline; CDP-Ethanolamine; Carbon dioxide; Choline; Cytidine monophosphate; Cytidine triphosphate; DG(14:0/20:1(11Z)/0:0); Ethanolamine; Hydrogen Ion; O-Phosphoethanolamine; PC(14:0/20:1(11Z)); PE(14:0/20:1(11Z)); PE-NMe(14:0/20:1(11Z)); PE-NMe2(14:0/20:1(11Z)); PS(14:0/20:1(11Z)); Phosphorylcholine; Pyrophosphate; S-Adenosylhomocysteine; S-Adenosylmethionine

## Reactions
1. PS(14:0/20:1(11Z)) => PE(14:0/20:1(11Z)) + Carbon dioxide; catalyst: Phosphatidylserine decarboxylase proenzyme, mitochondrial (Pisd)
2. Transport: PE(14:0/20:1(11Z)) [Endoplasmic Reticulum Membrane] => PE(14:0/20:1(11Z)) [Mitochondrial membrane]
3. Transport: PE(14:0/20:1(11Z)) [Mitochondrial Inner Membrane] => PE(14:0/20:1(11Z)) [Mitochondrial membrane]
4. PE(14:0/20:1(11Z)) + S-Adenosylmethionine => S-Adenosylhomocysteine + PE-NMe(14:0/20:1(11Z)); catalyst: Phosphatidylethanolamine N-methyltransferase (Pemt)
5. PE-NMe(14:0/20:1(11Z)) + S-Adenosylmethionine => S-Adenosylhomocysteine + PE-NMe2(14:0/20:1(11Z)); catalyst: Phosphatidylethanolamine N-methyltransferase (Pemt); EC 2.1.1.71
6. PE-NMe2(14:0/20:1(11Z)) + S-Adenosylmethionine => S-Adenosylhomocysteine + PC(14:0/20:1(11Z)); catalyst: Phosphatidylethanolamine N-methyltransferase (Pemt); EC 2.1.1.71
7. Transport: PC(14:0/20:1(11Z)) [Endoplasmic Reticulum Membrane] => PC(14:0/20:1(11Z)) [Mitochondrial membrane]
8. Ethanolamine + Adenosine triphosphate => Adenosine diphosphate + Hydrogen Ion + O-Phosphoethanolamine; catalyst: Choline/ethanolamine kinase (Chka); EC 2.7.1.82
9. Cytidine triphosphate + O-Phosphoethanolamine => CDP-Ethanolamine + Pyrophosphate; catalyst: Ethanolamine-phosphate cytidylyltransferase (Pcyt2); EC 2.7.7.14
10. CDP-Ethanolamine + DG(14:0/20:1(11Z)/0:0) => Cytidine monophosphate + PE(14:0/20:1(11Z)); catalyst: Cholinephosphotransferase 1 (Chpt1)
11. Choline + Adenosine triphosphate => Adenosine diphosphate + Phosphorylcholine; catalyst: Choline/ethanolamine kinase (Chka)
12. Cytidine triphosphate + Phosphorylcholine => CDP-Choline + Pyrophosphate; catalyst: Choline-phosphate cytidylyltransferase (Pcyt1a); EC 2.7.7.15
13. DG(14:0/20:1(11Z)/0:0) + CDP-Choline => Cytidine monophosphate + Hydrogen Ion + PC(14:0/20:1(11Z)); catalyst: Cholinephosphotransferase 1 (Chpt1)

## References
PMID 10493918, PMID 15489334, PMID 22673903, PMID 2166941, PMID 8381041